Fatty acid oxidation in Enterobacter cloacae subsp dissolvens SDM
Subsystem of AGORA2 Enterobacter cloacae subsp dissolvens SDM, a genome-scale metabolic model of Enterobacter cloacae subsp dissolvens SDM, version 2.01. It holds 19 reactions and 29 genes.

1. acetyl-CoA C-acyltransferase (butanoyl-CoA) (r), EC 2.3.1.16
   Acetyl-CoA + Butanoyl-CoA <-> 3-Oxohexanoyl-CoA + CoA  (cytosol)
   Genes: (A3UG_RS10590 or WP_014833688.1 or A3UG_RS18700 or A3UG_RS09420 or A3UG_RS16495 or WP_014832804.1 or A3UG_RS22280) or (WP_014831765.1 or A3UG_RS10590 or WP_014833152.1 or A3UG_RS09420 or A3UG_RS16495 or WP_014831558.1 or A3UG_RS22280 or A3UG_RS18700)

2. acetyl-CoA C-acyltransferase (hexanoyl-CoA) (r), EC 2.3.1.16
   Acetyl-CoA + Hexanoyl-CoA (n-C6:0CoA) <-> 3-Oxooctanoyl-CoA + CoA  (cytosol)
   Genes: WP_014833688.1 or A3UG_RS10590 or A3UG_RS22280 or WP_014832804.1 or A3UG_RS09420 or A3UG_RS16495 or A3UG_RS18700

3. acetyl-CoA C-acyltransferase (octanoyl-CoA) (r), EC 2.3.1.16
   Acetyl-CoA + Octanoyl-CoA (n-C8:0CoA) <-> 3-Oxodecanoyl-CoA + CoA  (cytosol)
   Genes: A3UG_RS10590 or WP_014833688.1 or A3UG_RS09420 or A3UG_RS16495 or A3UG_RS18700 or WP_014832804.1 or A3UG_RS22280

4. acetyl-CoA C-acyltransferase (decanoyl-CoA) (r), EC 2.3.1.16
   Acetyl-CoA + Decanoyl-CoA (n-C10:0CoA) <-> 3-Oxododecanoyl-CoA + CoA  (cytosol)
   Genes: A3UG_RS09420 or A3UG_RS16495 or A3UG_RS18700 or A3UG_RS22280 or WP_014832804.1 or A3UG_RS10590 or WP_014833688.1

5. acetyl-CoA C-acyltransferase (dodecanoyl-CoA) (r), EC 2.3.1.16
   Acetyl-CoA + Dodecanoyl-CoA (n-C12:0CoA) <-> 3-Oxotetradecanoyl-CoA + CoA  (cytosol)
   Genes: A3UG_RS10590 or WP_014833688.1 or A3UG_RS09420 or A3UG_RS16495 or A3UG_RS18700 or A3UG_RS22280 or WP_014832804.1

6. acetyl-CoA C-acyltransferase (tetradecanoyl-CoA) (r), EC 2.3.1.16
   Acetyl-CoA + Tetradecanoyl-CoA (n-C14:0CoA) <-> 3-oxopalmitoyl-CoA(4-) + CoA  (cytosol)
   Genes: A3UG_RS22280 or WP_014832804.1 or A3UG_RS16495 or A3UG_RS09420 or A3UG_RS18700 or WP_014833688.1 or A3UG_RS10590

7. O-Acylcarnitine acylhydrolase
   H2O + O-Acylcarnitine <-> R total + L-Carnitine + H+  (cytosol)
   Genes: WP_014830447.1

8. Acylcoa Hydrolase, Cis, Cis-11, 14-Eicosadienoyl Coenzyme A
   cis,cis-11,14-eicosadienoyl-CoA + H2O -> CoA + Cis,Cis-11,14-Eicosadienoic Acid + H+  (cytosol)
   Genes: WP_014832695.1 or A3UG_RS15805

9. (13Z,16Z)-Docosadi-13,16-enoyl-CoA hydrolase
   (13Z,16Z)-Docosadi-13,16-enoyl-CoA + H2O <-> CoA + 13,16-Docosadienoic acid + 2 H+  (cytosol)
   Genes: WP_014832695.1 or A3UG_RS15805

10. fatty-acyl-ACP hydrolase, EC 3.1.2.21
   H2O + Octanoyl-ACP (n-C8:0ACP) -> acyl carrier protein + H+ + octanoate (n-C8:0)  (cytosol)
   Genes: A3UG_RS15805 or WP_014832695.1

11. Acetyl Coenzyme A Acp Transacylase, EC 2.3.1.38
   acyl carrier protein + Acetyl-CoA <-> Acetyl-ACP + CoA  (cytosol)
   Genes: (A3UG_RS01950 or A3UG_RS02370 or A3UG_RS04470 or A3UG_RS08740) and A3UG_RS08720

12. fatty-acyl-ACP hydrolase
   Decanoyl-ACP (n-C10:0ACP) + H2O <-> acyl carrier protein + caprate + H+  (cytosol)
   Genes: A3UG_RS15805 or WP_014832695.1

13. Malonyl Coenzyme A-Acp Transacylase, EC 2.3.1.85
   acyl carrier protein + Malonyl-CoA <-> CoA + Malonyl-[acyl-carrier protein]  (cytosol)
   Genes: fabD or A3UG_RS08725 or A3UG_RS04510 or A3UG_RS21250 or A3UG_RS04475

14. (3S)-3-Hydroxyacyl-CoA:NAD+ oxidoreductase
   (S)-3-Hydroxyacyl-CoA + NAD+ <-> 3-Oxoacyl-CoA + H+ + NADH  (cytosol)
   Genes: A3UG_RS22275 or A3UG_RS16490 or WP_071530968.1

15. Palmitoyl Coenzyme A Hydrolase, EC 3.1.2.2
   clupanodonyl CoA + H2O -> clupanodonic acid + CoA + H+  (cytosol)
   Genes: WP_014832695.1 or A3UG_RS15805

16. Palmitoyl Coenzyme A Hydrolase, EC 3.1.2.2
   11Z,14Z,17Z-Eicosatrienoyl Coenzyme A + H2O -> 11,14,17-Eicosatrienoic acid + CoA + H+  (cytosol)
   Genes: A3UG_RS15805 or WP_014832695.1

17. Palmitoyl Coenzyme A Hydrolase, EC 3.1.2.2
   adrenyl coenzyme A + H2O -> adrenic acid + CoA + H+  (cytosol)
   Genes: A3UG_RS15805 or WP_014832695.1

18. Palmitoyl-CoA:retinol O-acyltransferase
   O2 + Palmitoyl-CoA (n-C16:0CoA) + All-trans-Retinol -> Retinyl Palmitate + CoA + H2O  (cytosol)
   Genes: WP_014832768.1 or A3UG_RS16285

19. (5-Glutamyl)-Peptide:Amino-Acid 5-Glutamyltransferase Arachidonic Acid Metabolism, EC 3.4.19.14
   H2O + leukotriene C4(2-) <-> L-glutamate + Leukotriene D4  (cytosol)
   Genes: WP_014831202.1